AGORA2 Escherichia coli KTE222: Glycerophospholipid metabolism (part 2 of 2)
Organism: Escherichia coli KTE222
203 reactions and 71 genes.

104. isotetradecanoyl-glycerol-3-phosphate O-acyltransferase, EC 2.3.1.15
   Glycerol 3-phosphate + H+ + fa1coa,Iso-C14:0 CoA Isotetradecanoyl-CoA => 1-isotetradecanoyl-sn-glycerol 3-phosphate (12-methyl-tridecanoyl, iso-C14) + CoA  (cytosol)
   Genes: (WP_001272796.1 or A17I_RS15210) or (A17I_RS07985 and A17I_RS20055)

105. isotetradecanoyl-1-acylglycerol-3-phosphate O-acyltransferase, EC 2.3.1.51
   1-isotetradecanoyl-sn-glycerol 3-phosphate (12-methyl-tridecanoyl, iso-C14) + fa1coa,Iso-C14:0 CoA Isotetradecanoyl-CoA => CoA + H+ + 1,2-diisotetradecanoyl-sn-glycerol 3-phosphate (12-methyl-tridecanoyl, iso-C14)  (cytosol)
   Genes: WP_000965712.1 or A17I_RS20290

106. isotetradecanoyl-phosphatidate cytidylyltransferase, EC 2.7.7.41
   CTP + H+ + 1,2-diisotetradecanoyl-sn-glycerol 3-phosphate (12-methyl-tridecanoyl, iso-C14) => CDP-1,2-diisotetradecanoylglycerol (12-methyl-tridecanoyl, iso-C14) + Diphosphate  (cytosol)
   Genes: A17I_RS12390 or WP_000922446.1 or A17I_RS06395

107. isotetradecanoyl-CDPdiacylglycerolsn-glycerol-3-phosphate 3-phosphatidyltransferase, EC 2.7.8.5
   CDP-1,2-diisotetradecanoylglycerol (12-methyl-tridecanoyl, iso-C14) + Glycerol 3-phosphate => CMP + H+ + Phosphatidylglycerophosphate (12-methyltridecanoyl, iso-C14)  (cytosol)
   Genes: WP_001160187.1 or A17I_RS06400 or A17I_RS03660

108. isotetradecanoyl-Phosphatidylglycerophosphate phosphohydrolase, EC 3.1.3.27
   H2O + Phosphatidylglycerophosphate (12-methyltridecanoyl, iso-C14) => Phosphatidylglycerol (12-methyltridecanoyl, iso-C14) + phosphate  (cytosol)
   Genes: (WP_000154044.1 or A17I_RS11360) or (WP_001256538.1 or A17I_RS07175)

109. isotetradecanoyl-CDPdiacylglycerol-serine O-phosphatidyltransferase, EC 2.7.8.8
   CDP-1,2-diisotetradecanoylglycerol (12-methyl-tridecanoyl, iso-C14) + L-serine => CMP + H+ + Phosphatidylserine (12-methyl-tridecanoyl, iso-C14)  (cytosol)
   Genes: A17I_RS00440

110. isotetradecanoyl-phosphatidylserine decarboxylase, EC 4.1.1.65
   H+ + Phosphatidylserine (12-methyl-tridecanoyl, iso-C14) => CO2 + Phosphatidylethanolamine (12-methyl-tridecanoyl, iso-C14)  (cytosol)
   Genes: A17I_RS14605

111. isopentadecanoyl-glycerol-3-phosphate O-acyltransferase, EC 2.3.1.15
   Glycerol 3-phosphate + H+ + fa3coa,Iso-C15:0 CoA Isopentadecanoyl-CoA => 1-isopentadecanoyl-sn-glycerol 3-phosphate (13-methyl-tetradecanoyl, iso-C15) + CoA  (cytosol)
   Genes: (WP_001272796.1 or A17I_RS15210) or (A17I_RS07985 and A17I_RS20055)

112. isopentadecanoyl-1-acylglycerol-3-phosphate O-acyltransferase, EC 2.3.1.51
   1-isopentadecanoyl-sn-glycerol 3-phosphate (13-methyl-tetradecanoyl, iso-C15) + fa3coa,Iso-C15:0 CoA Isopentadecanoyl-CoA => CoA + H+ + 1,2-diisopentadecanoyl-sn-glycerol 3-phosphate (13-methyl-tetradecanoyl, iso-C15)  (cytosol)
   Genes: A17I_RS20290 or WP_000965712.1

113. isopentadecanoyl-phosphatidate cytidylyltransferase, EC 2.7.7.41
   CTP + H+ + 1,2-diisopentadecanoyl-sn-glycerol 3-phosphate (13-methyl-tetradecanoyl, iso-C15) => CDP-1,2-diisopentadecanoylglycerol (13-methyl-tetradecanoyl, iso-C15) + Diphosphate  (cytosol)
   Genes: A17I_RS12390 or A17I_RS06395 or WP_000922446.1

114. isopentadecanoyl-CDPdiacylglycerolsn-glycerol-3-phosphate 3-phosphatidyltransferase, EC 2.7.8.5
   CDP-1,2-diisopentadecanoylglycerol (13-methyl-tetradecanoyl, iso-C15) + Glycerol 3-phosphate => CMP + H+ + Phosphatidylglycerophosphate (13-methyltetradecanoyl, iso-C15)  (cytosol)
   Genes: A17I_RS03660 or A17I_RS06400 or WP_001160187.1

115. isopentadecanoyl-Phosphatidylglycerophosphate phosphohydrolase, EC 3.1.3.27
   H2O + Phosphatidylglycerophosphate (13-methyltetradecanoyl, iso-C15) => Phosphatidylglycerol (13-methyltetradecanoyl, iso-C15) + phosphate  (cytosol)
   Genes: (A17I_RS11360 or WP_000154044.1) or (WP_001256538.1 or A17I_RS07175)

116. isopentadecanoyl-CDPdiacylglycerol-serine O-phosphatidyltransferase, EC 2.7.8.8
   CDP-1,2-diisopentadecanoylglycerol (13-methyl-tetradecanoyl, iso-C15) + L-serine => CMP + H+ + Phosphatidylserine (13-methyl-tetradecanoyl, iso-C15)  (cytosol)
   Genes: A17I_RS00440

117. isopentadecanoyl-phosphatidylserine decarboxylase, EC 4.1.1.65
   H+ + Phosphatidylserine (13-methyl-tetradecanoyl, iso-C15) => CO2 + Phosphatidylethanolamine (13-methyl-tetradecanoyl, iso-C15)  (cytosol)
   Genes: A17I_RS14605

118. isohexadecanoyl-glycerol-3-phosphate O-acyltransferase, EC 2.3.1.15
   Glycerol 3-phosphate + H+ + fa6coa,Iso-C16:0 CoA Isohexadecanoyl-CoA => 1-isohexadecanoyl-sn-glycerol 3-phosphate (14-methyl-pentadecanoyl, iso-C16) + CoA  (cytosol)
   Genes: (WP_001272796.1 or A17I_RS15210) or (A17I_RS07985 and A17I_RS20055)

119. isohexadecanoyl-1-acylglycerol-3-phosphate O-acyltransferase, EC 2.3.1.51
   1-isohexadecanoyl-sn-glycerol 3-phosphate (14-methyl-pentadecanoyl, iso-C16) + fa6coa,Iso-C16:0 CoA Isohexadecanoyl-CoA => CoA + H+ + 1,2-diisohexadecanoyl-sn-glycerol 3-phosphate (14-methyl-pentadecanoyl, iso-C16)  (cytosol)
   Genes: A17I_RS20290 or WP_000965712.1

120. isohexadecanoyl-phosphatidate cytidylyltransferase, EC 2.7.7.41
   CTP + H+ + 1,2-diisohexadecanoyl-sn-glycerol 3-phosphate (14-methyl-pentadecanoyl, iso-C16) => CDP-1,2-diisohexadecanoylglycerol (14-methyl-pentadecanoyl, iso-C16) + Diphosphate  (cytosol)
   Genes: A17I_RS12390 or A17I_RS06395 or WP_000922446.1

121. isohexadecanoyl-CDPdiacylglycerolsn-glycerol-3-phosphate 3-phosphatidyltransferase, EC 2.7.8.5
   CDP-1,2-diisohexadecanoylglycerol (14-methyl-pentadecanoyl, iso-C16) + Glycerol 3-phosphate => CMP + H+ + Phosphatidylglycerophosphate (14-methylpentadecanoyl, iso-C16)  (cytosol)
   Genes: A17I_RS03660 or A17I_RS06400 or WP_001160187.1

122. isohexadecanoyl-Phosphatidylglycerophosphate phosphohydrolase, EC 3.1.3.27
   H2O + Phosphatidylglycerophosphate (14-methylpentadecanoyl, iso-C16) => Phosphatidylglycerol (14-methylpentadecanoyl, iso-C16) + phosphate  (cytosol)
   Genes: (A17I_RS11360 or WP_000154044.1) or (WP_001256538.1 or A17I_RS07175)

123. isohexadecanoyl-CDPdiacylglycerol-serine O-phosphatidyltransferase, EC 2.7.8.8
   CDP-1,2-diisohexadecanoylglycerol (14-methyl-pentadecanoyl, iso-C16) + L-serine => CMP + H+ + Phosphatidylserine (14-methyl-pentadecanoyl, iso-C16)  (cytosol)
   Genes: A17I_RS00440

124. isohexadecanoyl-phosphatidylserine decarboxylase, EC 4.1.1.65
   H+ + Phosphatidylserine (14-methyl-pentadecanoyl, iso-C16) => CO2 + Phosphatidylethanolamine (14-methyl-pentadecanoyl, iso-C16)  (cytosol)
   Genes: A17I_RS14605

125. isoheptadecanoyl-glycerol-3-phosphate O-acyltransferase, EC 2.3.1.15
   Glycerol 3-phosphate + fa11coa, Iso-C17:0 CoA Isoheptadecanoyl-CoA => 1-isoheptadecanoyl-sn-glycerol 3-phosphate (15-methyl-hexadecanoyl, iso-C17) + CoA  (cytosol)
   Genes: (WP_001272796.1 or A17I_RS15210) or (A17I_RS20055 and A17I_RS07985)

126. isoheptadecanoyl-1-acylglycerol-3-phosphate O-acyltransferase, EC 2.3.1.51
   1-isoheptadecanoyl-sn-glycerol 3-phosphate (15-methyl-hexadecanoyl, iso-C17) + fa11coa, Iso-C17:0 CoA Isoheptadecanoyl-CoA => CoA + 1,2-diisoheptadecanoyl-sn-glycerol 3-phosphate (15-methyl-hexadecanoyl, iso-C17)  (cytosol)
   Genes: A17I_RS20290 or WP_000965712.1

127. isoheptadecanoyl-phosphatidate cytidylyltransferase, EC 2.7.7.41
   CTP + H+ + 1,2-diisoheptadecanoyl-sn-glycerol 3-phosphate (15-methyl-hexadecanoyl, iso-C17) => CDP-1,2-diisoheptadecanoylglycerol (15-methyl-hexadecanoyl, iso-C17) + Diphosphate  (cytosol)
   Genes: A17I_RS12390 or A17I_RS06395 or WP_000922446.1

128. isoheptadecanoyl-CDPdiacylglycerolsn-glycerol-3-phosphate 3-phosphatidyltransferase, EC 2.7.8.5
   CDP-1,2-diisoheptadecanoylglycerol (15-methyl-hexadecanoyl, iso-C17) + Glycerol 3-phosphate => CMP + H+ + Phosphatidylglycerophosphate (15-methyl-hexadecanoyl, iso-C17)  (cytosol)
   Genes: A17I_RS06400 or WP_001160187.1 or A17I_RS03660

129. isoheptadecanoyl-Phosphatidylglycerophosphate phosphohydrolase, EC 3.1.3.27
   H2O + Phosphatidylglycerophosphate (15-methyl-hexadecanoyl, iso-C17) => Phosphatidylglycerol (15-methyl-hexadecanoyl, iso-C17) + phosphate  (cytosol)
   Genes: (WP_000154044.1 or A17I_RS11360) or (WP_001256538.1 or A17I_RS07175)

130. isoheptadecanoyl-CDPdiacylglycerol-serine O-phosphatidyltransferase, EC 2.7.8.8
   CDP-1,2-diisoheptadecanoylglycerol (15-methyl-hexadecanoyl, iso-C17) + L-serine => CMP + H+ + Phosphatidylserine (15-methyl-hexadecanoyl, iso-C17)  (cytosol)
   Genes: A17I_RS00440

131. isoheptadecanoyl-phosphatidylserine decarboxylase, EC 4.1.1.65
   H+ + Phosphatidylserine (15-methyl-hexadecanoyl, iso-C17) => CO2 + Phosphatidylethanolamine (15-methyl-hexadecanoyl, iso-C17)  (cytosol)
   Genes: A17I_RS14605

132. Glycerol-3-Phosphate Dehydrogenase (NAD), EC 1.1.1.94
   Glycerol 3-phosphate + NAD+ <=> Dihydroxyacetone phosphate + H+ + NADH  (cytosol)
   Genes: A17I_RS17395 or A17I_RS17395

133. Alkaline Phosphatase, EC 3.1.3.1
   Dihydroxyacetone phosphate + H2O => glycerone + phosphate  (cytosol)
   Genes: (A17I_RS11525 or WP_001356231.1) or WP_000114234.1

134. Acyl-CoA:glycerone-phosphate O-acyltransferase
   Acyl coenzyme A + Dihydroxyacetone phosphate <=> 1-acylglycerone 3-phosphate(2-) + CoA + H+  (cytosol)
   Genes: WP_001122789.1 or A17I_RS15400

135. glycerol-3-phosphate dehydrogenase (NADP), EC 1.1.1.94
   Glycerol 3-phosphate + NADP+ => Dihydroxyacetone phosphate + H+ + NADPH  (cytosol)
   Genes: A17I_RS17395 or A17I_RS17395

136. glycerol-3-phosphate dehydrogenase (ubiquinone-8), EC 1.1.99.5
   Glycerol 3-phosphate + Ubiquinone-8 => Dihydroxyacetone phosphate + Ubiquinol-8  (cytosol)
   Genes: WP_000448153.1

137. glycerol-3-phosphate dehydrogenase (menaquinone-8), EC 1.1.99.5
   Glycerol 3-phosphate + Menaquinone 8 => Dihydroxyacetone phosphate + Menaquinol 8  (cytosol)
   Genes: A17I_RS18295 or ((WP_001209922.1 or A17I_RS02005) and (A17I_RS02010 or WP_000857257.1))

138. glycerol-3-phosphate dehydrogenase (demethylmenaquinone-8), EC 1.1.99.5
   2-Demethylmenaquinone 8 + Glycerol 3-phosphate => 2-Demethylmenaquinol 8 + Dihydroxyacetone phosphate  (cytosol)
   Genes: A17I_RS18295 or ((A17I_RS02010 or WP_000857257.1) and (A17I_RS02005 or WP_001209922.1))

139. glycerol 3 phosphate dehydrogenase FAD irreversible
   FAD + Glycerol 3-phosphate => Dihydroxyacetone phosphate + FADH2  (cytosol)
   Genes: (A17I_RS02005 or WP_001209922.1) or A17I_RS18295 or (A17I_RS02010 or WP_000857257.1) or WP_000448153.1

140. Phosphatidylserine syntase (n-C14:0), EC 2.7.8.8
   CDP-1,2-ditetradecanoylglycerol + L-serine => CMP + H+ + phosphatidylserine (ditetradecanoyl, n-C14:0)  (cytosol)
   Genes: A17I_RS00440

141. Phosphatidylserine decarboxylase (n-C14:0), EC 4.1.1.65
   H+ + phosphatidylserine (ditetradecanoyl, n-C14:0) => CO2 + phosphatidylethanolamine (ditetradecanoyl, n-C14:0)  (cytosol)
   Genes: A17I_RS14605

142. N-Acyl-L-amino-acid amidohydrolase
   N-Acyl-L-amino acid + H2O <=> R total + H+ + L-2-Amino acid  (cytosol)
   Genes: WP_001277801.1

143. 6-carboxyhexanoate-CoA ligase, EC 6.2.1.14
   ATP + CoA + Pimelate => AMP + Pimeloyl-CoA + Diphosphate  (cytosol)

144. diacylglycerol kinase (n-C12:0), EC 2.7.1.107
   1,2-Diacyl-sn-glycerol (didodecanoyl, n-C12:0) + ATP => ADP + H+ + 1,2-didodecanoyl-sn-glycerol 3-phosphate  (cytosol)
   Genes: A17I_RS15205 or WP_000002907.1

145. diacylglycerol kinase (n-C14:0), EC 2.7.1.107
   1,2-Diacyl-sn-glycerol (ditetradecanoyl, n-C14:0) + ATP => ADP + H+ + 1,2-ditetradecanoyl-sn-glycerol 3-phosphate  (cytosol)
   Genes: A17I_RS15205 or WP_000002907.1

146. diacylglycerol kinase (n-C14:1), EC 2.7.1.107
   1,2-Diacyl-sn-glycerol (ditetradec-7-enoyl, n-C14:1) + ATP => ADP + H+ + 1,2-ditetradec-7-enoyl-sn-glycerol 3-phosphate  (cytosol)
   Genes: WP_000002907.1 or A17I_RS15205

147. diacylglycerol kinase (n-C16:0), EC 2.7.1.107
   1,2-Diacyl-sn-glycerol (dihexadecanoyl, n-C16:0) + ATP => ADP + H+ + 1,2-dihexadecanoyl-sn-glycerol 3-phosphate  (cytosol)
   Genes: WP_000002907.1 or A17I_RS15205

148. diacylglycerol kinase (n-C16:1), EC 2.7.1.107
   1,2-Diacyl-sn-glycerol (dihexadec-9-enoyl, n-C16:1) + ATP => ADP + H+ + 1,2-dihexadec-9-enoyl-sn-glycerol 3-phosphate  (cytosol)
   Genes: WP_000002907.1 or A17I_RS15205

149. diacylglycerol kinase (n-C18:0), EC 2.7.1.107
   1,2-Diacyl-sn-glycerol (dioctadecanoyl, n-C18:0) + ATP => ADP + H+ + 1,2-dioctadecanoyl-sn-glycerol 3-phosphate  (cytosol)
   Genes: WP_000002907.1 or A17I_RS15205

150. diacylglycerol kinase (n-C18:1), EC 2.7.1.107
   1,2-Diacyl-sn-glycerol (dioctadec-11-enoyl, n-C18:1) + ATP => ADP + H+ + 1,2-dioctadec-11-enoyl-sn-glycerol 3-phosphate  (cytosol)
   Genes: WP_000002907.1 or A17I_RS15205

151. Ethanolamine-Phosphate Cytidylyltransferase, EC 2.7.7.14
   (2-Aminoethyl)phosphonate + CTP + H+ => CMP-2-aminoethylphosphonate + Diphosphate  (cytosol)
   Genes: A17I_RS10145

152. Glycerophosphodiester Phosphodiesterase (Glycerophosphocholine), EC 3.1.4.2, 3.1.4.46
   sn-Glycero-3-phosphocholine + H2O => Choline + Glycerol 3-phosphate + H+  (cytosol)
   Genes: (WP_000073590.1 or A17I_RS18195 or WP_000779091.1) or A17I_RS02020

153. Choline dehydrogenase (NADP)
   Choline + NADP+ <=> betaine aldehyde + H+ + NADPH  (cytosol)
   Genes: A17I_RS14055 or WP_000737352.1 or A17I_RS11765 or A17I_RS17500 or A17I_RS05880 or WP_000855625.1 or A17I_RS07360

154. Phosphatidylcholine:Sterol O-Acyltransferase, EC 2.3.1.43
   cholesterol + Phosphatidylcholine => lysophosphatidylcholine + cholesterol ester  (cytosol)
   Genes: WP_000118826.1 or WP_001774996.1 or A17I_RS09555

155. Lysolecithin 2,3-acylmutase
   2-Acyl-Sn-Glycero-3-Phosphocholine <=> lysophosphatidylcholine  (cytosol)
   Genes: A17I_RS19470 or WP_000071134.1

156. anteisoheptadecanoyl-Diacylglycerol kinase, EC 2.7.1.107
   1,2-Dianteisoheptadecanoyl-sn-glycerol + ATP => ADP + H+ + 1,2-dianteisoheptadecanoyl-sn-glycerol 3-phosphate (14-methyl-hexadecanoyl, anteiso-C17)  (cytosol)
   Genes: A17I_RS15205 or WP_000002907.1

157. anteisopentadecanoyl-Diacylglycerol kinase, EC 2.7.1.107
   1,2-Dianteisopentadecanoyl-sn-glycerol + ATP => ADP + H+ + 1,2-dianteisopentadecanoyl-sn-glycerol 3-phosphate (12-methyl-tetradecanoyl, anteiso-C15)  (cytosol)
   Genes: A17I_RS15205 or WP_000002907.1

158. isoheptadecanoyl-Diacylglycerol kinase, EC 2.7.1.107
   1,2-Diisoheptadecanoyl-sn-glycerol + ATP => ADP + H+ + 1,2-diisoheptadecanoyl-sn-glycerol 3-phosphate (15-methyl-hexadecanoyl, iso-C17)  (cytosol)
   Genes: A17I_RS15205 or WP_000002907.1

159. isohexadecanoyl-Diacylglycerol kinase, EC 2.7.1.107
   1,2-Diisohexadecanoyl-sn-glycerol + ATP => ADP + H+ + 1,2-diisohexadecanoyl-sn-glycerol 3-phosphate (14-methyl-pentadecanoyl, iso-C16)  (cytosol)
   Genes: A17I_RS15205 or WP_000002907.1

160. isopentadecanoyl-Diacylglycerol kinase, EC 2.7.1.107
   1,2-Diisopentadecanoyl-sn-glycerol + ATP => ADP + H+ + 1,2-diisopentadecanoyl-sn-glycerol 3-phosphate (13-methyl-tetradecanoyl, iso-C15)  (cytosol)
   Genes: A17I_RS15205 or WP_000002907.1

161. isotetradecanoyl-Diacylglycerol kinase, EC 2.7.1.107
   1,2-Diisotetradecanoyl-sn-glycerol + ATP => ADP + H+ + 1,2-diisotetradecanoyl-sn-glycerol 3-phosphate (12-methyl-tridecanoyl, iso-C14)  (cytosol)
   Genes: A17I_RS15205 or WP_000002907.1

162. Lysophospholipase L1 (2-acylglycerophosphoethanolamine, n-C12:0), EC 3.1.1.5
   1-Acyl-sn-glycero-3-phosphoethanolamine (n-C12:0) + H2O => laurate + sn-Glycero-3-phosphoethanolamine + H+  (cytosol)
   Genes: WP_000487654.1 or A17I_RS16330

163. Glycerophosphodiester phosphodiesterase (Glycerophosphoethanolamine), EC 3.1.4.46
   sn-Glycero-3-phosphoethanolamine + H2O => Ethanolamine + Glycerol 3-phosphate + H+  (cytosol)
   Genes: (WP_000779091.1 or A17I_RS18195 or WP_000073590.1) or A17I_RS02020

164. Lysophospholipase L1 (2-acylglycerophosphoethanolamine, n-C14:0), EC 3.1.1.5
   1-Acyl-sn-glycero-3-phosphoethanolamine (n-C14:0) + H2O => sn-Glycero-3-phosphoethanolamine + H+ + tetradecanoate (n-C14:0)  (cytosol)
   Genes: A17I_RS16330 or WP_000487654.1

165. Lysophospholipase L1 (2-acylglycerophosphoethanolamine, n-C14:1), EC 3.1.1.5
   1-Acyl-sn-glycero-3-phosphoethanolamine (n-C14:1) + H2O => sn-Glycero-3-phosphoethanolamine + H+ + tetradecenoate (n-C14:1)  (cytosol)
   Genes: WP_000487654.1 or A17I_RS16330

166. Lysophospholipase L1 (2-acylglycerophosphoethanolamine, n-C16:0), EC 3.1.1.5
   1-Acyl-sn-glycero-3-phosphoethanolamine (n-C16:0) + H2O => sn-Glycero-3-phosphoethanolamine + H+ + Hexadecanoate (n-C16:0)  (cytosol)
   Genes: WP_000487654.1 or A17I_RS16330

167. Lysophospholipase L1 (2-acylglycerophosphoethanolamine, n-C16:1), EC 3.1.1.5
   1-Acyl-sn-glycero-3-phosphoethanolamine (n-C16:1) + H2O => sn-Glycero-3-phosphoethanolamine + H+ + Hexadecenoate (n-C16:1)  (cytosol)
   Genes: WP_000487654.1 or A17I_RS16330

168. Lysophospholipase L1 (2-acylglycerophosphoethanolamine, n-C18:0), EC 3.1.1.5
   1-Acyl-sn-glycero-3-phosphoethanolamine (n-C18:0) + H2O => sn-Glycero-3-phosphoethanolamine + H+ + octadecanoate (n-C18:0)  (cytosol)
   Genes: WP_000487654.1 or A17I_RS16330

169. Lysophospholipase L1 (2-acylglycerophosphoethanolamine, n-C18:1), EC 3.1.1.5
   1-Acyl-sn-glycero-3-phosphoethanolamine (n-C18:1) + H2O => sn-Glycero-3-phosphoethanolamine + H+ + octadecenoate (n-C18:1)  (cytosol)
   Genes: WP_000487654.1 or A17I_RS16330

170. Lysophospholipase L1 (2-acylglycerophosphoglycerol, n-C12:0), EC 3.1.1.5
   1-Acyl-sn-glycero-3-phosphoglycerol (n-C12:0) + H2O => laurate + Glycerophosphoglycerol + H+  (cytosol)
   Genes: WP_000487654.1 or A17I_RS16330

171. Glycerophosphodiester phosphodiesterase (Glycerophosphoglycerol), EC 3.1.4.46
   Glycerophosphoglycerol + H2O => Glycerol 3-phosphate + Glycerol + H+  (cytosol)
   Genes: (WP_000779091.1 or A17I_RS18195 or WP_000073590.1) or A17I_RS02020

172. Lysophospholipase L1 (2-acylglycerophosphoglycerol, n-C14:0), EC 3.1.1.5
   1-Acyl-sn-glycero-3-phosphoglycerol (n-C14:0) + H2O => Glycerophosphoglycerol + H+ + tetradecanoate (n-C14:0)  (cytosol)
   Genes: A17I_RS16330 or WP_000487654.1

173. Lysophospholipase L1 (2-acylglycerophosphoglycerol, n-C14:1), EC 3.1.1.5
   1-Acyl-sn-glycero-3-phosphoglycerol (n-C14:1) + H2O => Glycerophosphoglycerol + H+ + tetradecenoate (n-C14:1)  (cytosol)
   Genes: A17I_RS16330 or WP_000487654.1

174. Lysophospholipase L1 (2-acylglycerophosphoglycerol, n-C16:0), EC 3.1.1.5
   1-Acyl-sn-glycero-3-phosphoglycerol (n-C16:0) + H2O => Glycerophosphoglycerol + H+ + Hexadecanoate (n-C16:0)  (cytosol)
   Genes: A17I_RS16330 or WP_000487654.1

175. Lysophospholipase L1 (2-acylglycerophosphoglycerol, n-C16:1), EC 3.1.1.5
   1-Acyl-sn-glycero-3-phosphoglycerol (n-C16:1) + H2O => Glycerophosphoglycerol + H+ + Hexadecenoate (n-C16:1)  (cytosol)
   Genes: WP_000487654.1 or A17I_RS16330

176. Lysophospholipase L1 (2-acylglycerophosphoglycerol, n-C18:0), EC 3.1.1.5
   1-Acyl-sn-glycero-3-phosphoglycerol (n-C18:0) + H2O => Glycerophosphoglycerol + H+ + octadecanoate (n-C18:0)  (cytosol)
   Genes: A17I_RS16330 or WP_000487654.1

177. Lysophospholipase L1 (2-acylglycerophosphoglycerol, n-C18:1), EC 3.1.1.5
   1-Acyl-sn-glycero-3-phosphoglycerol (n-C18:1) + H2O => Glycerophosphoglycerol + H+ + octadecenoate (n-C18:1)  (cytosol)
   Genes: WP_000487654.1 or A17I_RS16330

178. Lysophospholipase L2 (2-acylglycerophosphotidate, n-C12:0), EC 3.1.1.5
   2-dodecanoyl-sn-glycerol 3-phosphate + H2O => laurate + Glycerol 3-phosphate + 2 H+  (cytosol)
   Genes: A17I_RS16330 or WP_000487654.1

179. Lysophospholipase L2 (2-acylglycerophosphotidate, n-C14:0), EC 3.1.1.5
   2-tetradecanoyl-sn-glycerol 3-phosphate + H2O => Glycerol 3-phosphate + 2 H+ + tetradecanoate (n-C14:0)  (cytosol)
   Genes: WP_000487654.1 or A17I_RS16330

180. Lysophospholipase L2 (2-acylglycerophosphotidate, n-C14:1), EC 3.1.1.5
   2-tetradec-7-enoyl-sn-glycerol 3-phosphate + H2O => Glycerol 3-phosphate + 2 H+ + tetradecenoate (n-C14:1)  (cytosol)
   Genes: WP_000487654.1 or A17I_RS16330

181. Lysophospholipase L2 (2-acylglycerophosphotidate, n-C16:0), EC 3.1.1.5
   2-hexadecanoyl-sn-glycerol 3-phosphate + H2O => Glycerol 3-phosphate + 2 H+ + Hexadecanoate (n-C16:0)  (cytosol)
   Genes: WP_000487654.1 or A17I_RS16330

182. Lysophospholipase L2 (2-acylglycerophosphotidate, n-C16:1), EC 3.1.1.5
   2-hexadec-9-enoyl-sn-glycerol 3-phosphate + H2O => Glycerol 3-phosphate + 2 H+ + Hexadecenoate (n-C16:1)  (cytosol)
   Genes: A17I_RS16330 or WP_000487654.1

183. Lysophospholipase L2 (2-acylglycerophosphotidate, n-C18:0), EC 3.1.1.5
   2-octadecanoyl-sn-glycerol 3-phosphate + H2O => Glycerol 3-phosphate + 2 H+ + octadecanoate (n-C18:0)  (cytosol)
   Genes: A17I_RS16330 or WP_000487654.1

184. Lysophospholipase L2 (2-acylglycerophosphotidate, n-C18:1), EC 3.1.1.5
   2-octadec-11-enoyl-sn-glycerol 3-phosphate + H2O => Glycerol 3-phosphate + 2 H+ + octadecenoate (n-C18:1)  (cytosol)
   Genes: A17I_RS16330 or WP_000487654.1

185. Lysophospholipase L2 (2-acylglycerophosphoethanolamine, n-C12:0), EC 3.1.1.5
   2-Acyl-sn-glycero-3-phosphoethanolamine (n-C12:0) + H2O => laurate + sn-Glycero-3-phosphoethanolamine + H+  (cytosol)
   Genes: A17I_RS16330 or WP_000487654.1

186. Lysophospholipase L2 (2-acylglycerophosphoethanolamine, n-C14:0), EC 3.1.1.5
   2-Acyl-sn-glycero-3-phosphoethanolamine (n-C14:0) + H2O => sn-Glycero-3-phosphoethanolamine + H+ + tetradecanoate (n-C14:0)  (cytosol)
   Genes: A17I_RS16330 or WP_000487654.1

187. Lysophospholipase L2 (2-acylglycerophosphoethanolamine, n-C14:1), EC 3.1.1.5
   2-Acyl-sn-glycero-3-phosphoethanolamine (n-C14:1) + H2O => sn-Glycero-3-phosphoethanolamine + H+ + tetradecenoate (n-C14:1)  (cytosol)
   Genes: WP_000487654.1 or A17I_RS16330

188. Lysophospholipase L2 (2-acylglycerophosphoethanolamine, n-C16:0), EC 3.1.1.5
   2-Acyl-sn-glycero-3-phosphoethanolamine (n-C16:0) + H2O => sn-Glycero-3-phosphoethanolamine + H+ + Hexadecanoate (n-C16:0)  (cytosol)
   Genes: WP_000487654.1 or A17I_RS16330

189. Lysophospholipase L2 (2-acylglycerophosphoethanolamine, n-C16:1), EC 3.1.1.5
   2-Acyl-sn-glycero-3-phosphoethanolamine (n-C16:1) + H2O => sn-Glycero-3-phosphoethanolamine + H+ + Hexadecenoate (n-C16:1)  (cytosol)
   Genes: A17I_RS16330 or WP_000487654.1

190. Lysophospholipase L2 (2-acylglycerophosphoethanolamine, n-C18:0), EC 3.1.1.5
   2-Acyl-sn-glycero-3-phosphoethanolamine (n-C18:0) + H2O => sn-Glycero-3-phosphoethanolamine + H+ + octadecanoate (n-C18:0)  (cytosol)
   Genes: A17I_RS16330 or WP_000487654.1

191. Lysophospholipase L2 (2-acylglycerophosphoethanolamine, n-C18:1), EC 3.1.1.5
   2-Acyl-sn-glycero-3-phosphoethanolamine (n-C18:1) + H2O => sn-Glycero-3-phosphoethanolamine + H+ + octadecenoate (n-C18:1)  (cytosol)
   Genes: WP_000487654.1 or A17I_RS16330

192. Lysophospholipase L2 (2-acylglycerophosphoglycerol, n-C12:0), EC 3.1.1.5
   2-Acyl-sn-glycero-3-phosphoglycerol (n-C12:0) + H2O => laurate + Glycerophosphoglycerol + H+  (cytosol)
   Genes: WP_000487654.1 or A17I_RS16330

193. Lysophospholipase L2 (2-acylglycerophosphoglycerol, n-C14:0), EC 3.1.1.5
   2-Acyl-sn-glycero-3-phosphoglycerol (n-C14:0) + H2O => Glycerophosphoglycerol + H+ + tetradecanoate (n-C14:0)  (cytosol)
   Genes: WP_000487654.1 or A17I_RS16330

194. Lysophospholipase L2 (2-acylglycerophosphoglycerol, n-C14:1), EC 3.1.1.5
   2-Acyl-sn-glycero-3-phosphoglycerol (n-C14:1) + H2O => Glycerophosphoglycerol + H+ + tetradecenoate (n-C14:1)  (cytosol)
   Genes: A17I_RS16330 or WP_000487654.1

195. Lysophospholipase L2 (2-acylglycerophosphoglycerol, n-C16:0), EC 3.1.1.5
   2-Acyl-sn-glycero-3-phosphoglycerol (n-C16:0) + H2O => Glycerophosphoglycerol + H+ + Hexadecanoate (n-C16:0)  (cytosol)
   Genes: WP_000487654.1 or A17I_RS16330

196. Lysophospholipase L2 (2-acylglycerophosphoglycerol, n-C16:1), EC 3.1.1.5
   2-Acyl-sn-glycero-3-phosphoglycerol (n-C16:1) + H2O => Glycerophosphoglycerol + H+ + Hexadecenoate (n-C16:1)  (cytosol)
   Genes: WP_000487654.1 or A17I_RS16330

197. Lysophospholipase L2 (2-acylglycerophosphoglycerol, n-C18:0), EC 3.1.1.5
   2-Acyl-sn-glycero-3-phosphoglycerol (n-C18:0) + H2O => Glycerophosphoglycerol + H+ + octadecanoate (n-C18:0)  (cytosol)
   Genes: A17I_RS16330 or WP_000487654.1

198. Lysophospholipase L2 (2-acylglycerophosphoglycerol, n-C18:1), EC 3.1.1.5
   2-Acyl-sn-glycero-3-phosphoglycerol (n-C18:1) + H2O => Glycerophosphoglycerol + H+ + octadecenoate (n-C18:1)  (cytosol)
   Genes: WP_000487654.1 or A17I_RS16330

199. Serine-phosphoethanolamine ethanolaminephosphohydrolase
   H2O + Serine phosphoethanolamine <=> O-phosphonatoethanaminium(1-) + H+ + L-serine  (cytosol)
   Genes: A17I_RS00155 or A17I_RS20180

200. Phosphoethanolamine Cytidyltransferase, EC 2.7.7.14
   CTP + O-phosphonatoethanaminium(1-) + H+ => CDP-ethanolamine(1-) + Diphosphate  (cytosol)
   Genes: A17I_RS10145

201. Alkyl Acylglycerol Phosphoethanolamine Transferase
   1-alkyl 2-acylglycerol + CDP-ethanolamine(1-) + H+ => 1-alkyl 2-acylglycerol 3-phosphoethanolamine + CMP + H2O  (cytosol)
   Genes: A17I_RS12810 or WP_000964131.1

202. S-Adenosyl-L-Methionine:Ethanolamine-Phosphate N-Methyltransferase, EC 2.1.1.103
   S-Adenosyl-L-methionine + O-phosphonatoethanaminium(1-) <=> N-methylethanolaminium phosphate(1-) + S-Adenosyl-L-homocysteine + H+  (cytosol)
   Genes: WP_000139065.1

203. CTP:N-methylethanolamine-phosphate cytidylyltransferase
   N-methylethanolaminium phosphate(1-) + CTP + H+ <=> CDP-N-methylethanolamine + Diphosphate  (cytosol)
   Genes: WP_000246138.1 or A17I_RS21760